# Cardiolipin Biosynthesis CL(a-13:0/a-13:0/18:0/i-22:0) (SMP0348402)

Organism: Homo sapiens
Category: Metabolite Pathway / Metabolic

## Reactions among these elements
1. Dihydroxyacetone phosphate + NADH => Glycerol 3-phosphate + NAD; catalyst: Glycerol-3-phosphate dehydrogenase [NAD(+)], cytoplasmic (GPD1)
2. Anteisotridecanoyl-CoA + Glycerol 3-phosphate => Coenzyme A + LysoPA(a-13:0/0:0); catalyst: Glycerol-3-phosphate acyltransferase (GPAM)
3. LysoPA(a-13:0/0:0) + Anteisotridecanoyl-CoA => PA(a-13:0/a-13:0) + Coenzyme A; catalyst: 1-Acyl-sn-glycerol-3-phosphate acyltransferase epsilon (AGPAT5)
4. Cytidine triphosphate + PA(a-13:0/a-13:0) => Pyrophosphate + CDP-DG(a-13:0/a-13:0); catalyst: Phosphatidate cytidylyltransferase 2 (CDS2)
5. CDP-DG(a-13:0/a-13:0) + Glycerol 3-phosphate => PGP(a-13:0/a-13:0) + Cytidine monophosphate; catalyst: CDP-diacylglycerol--glycerol-3-phosphate 3-phosphatidyltransferase, mitochondrial (PGS1)

## Proteins
Glycerol-3-phosphate dehydrogenase [NAD(+)], cytoplasmic (GPD1, P21695); 1-Acyl-sn-glycerol-3-phosphate acyltransferase epsilon (AGPAT5, Q9NUQ2); Phosphatidate cytidylyltransferase 2 (CDS2, O95674); CDP-diacylglycerol--glycerol-3-phosphate 3-phosphatidyltransferase, mitochondrial (PGS1, Q32NB8); Phosphatidylglycerophosphatase and protein-tyrosine phosphatase 1 (PTPMT1, Q8WUK0); Cardiolipin synthase (CRLS1, Q9UJA2); Glycerol-3-phosphate acyltransferase

## Genes in the diagram
GPAM

## Metabolites
Anteisotridecanoyl-CoA; CDP-DG(a-13:0/a-13:0); Coenzyme A; Cytidine monophosphate; Cytidine triphosphate; Dihydroxyacetone phosphate; Glycerol 3-phosphate; Hydrogen Ion; LysoPA(a-13:0/0:0); NAD; NADH; PA(a-13:0/a-13:0); PG(16:0/16:0); PGP(a-13:0/a-13:0); Phosphate; Pyrophosphate; Water

## Description
Cardiolipin (CL) is an important component of the inner mitochondrial membrane where it constitutes about 20% of the total lipid composition. It is essential for the optimal function of numerous enzymes that are involved in mitochondrial energy metabolism (Wikipedia). Cardiolipin biosynthesis occurs mainly in the mitochondria, but there also exists an alternative synthesis route for CDP-diacylglycerol that takes place in the endoplasmic reticulum. This second route may supplement this pathway. All membrane-localized enzymes are coloured dark green in the image. First, dihydroxyacetone phosphate (or glycerone phosphate) from glycolysis is used by the cytosolic enzyme glycerol-3-phosphate dehydrogenase [NAD(+)] to synthesize sn-glycerol 3-phosphate. Second, the mitochondrial outer membrane enzyme glycerol-3-phosphate acyltransferase esterifies an acyl-group to the sn-1 position of sn-glycerol 3-phosphate to form 1-acyl-sn-glycerol 3-phosphate (lysophosphatidic acid or LPA). Third, the enzyme 1-acyl-sn-glycerol-3-phosphate acyltransferase converts LPA into phosphatidic acid (PA or 1,2-diacyl-sn-glycerol 3-phosphate) by esterifying an acyl-group to the sn-2 position of the glycerol backbone. PA is then transferred to the inner mitochondrial membrane to continue cardiolipin synthesis. Fourth, magnesium-dependent phosphatidate cytidylyltransferase catalyzes the conversion of PA into CDP-diacylglycerol. Fifth, CDP-diacylglycerol--glycerol-3-phosphate 3-phosphatidyltransferase synthesizes phosphatidylglycerophosphate (PGP). Sixth, phosphatidylglycerophosphatase and protein-tyrosine phosphatase dephosphorylates PGP to form phosphatidylglycerol (PG). Last, cardiolipin synthase catalyzes the synthesis of cardiolipin by transferring a phosphatidyl group from a second CDP-diacylglycerol to PG. It requires a divalent metal cation cofactor.

## References
PMID 16678169, PMID 21173190, PMID 22409430, PMID 16460752, PMID 24549054, PMID 7772607, PMID 14702039, PMID 17974005